Pathway: Biosynthesis of various plant secondary metabolites - Methanosphaera sp. BMS
KEGG pathway metb00999
Organism: Methanosphaera sp. BMS (Prokaryotes > Archaea > Methanobacteriota > Methanosphaera)
Genes are placed on KEGG's reference pathway by orthology. The organism may not use every step.
Only part of this genome's gene assignments is listed here.
Class: Metabolism > Biosynthesis of other secondary metabolites

## Reactions
* L-Methionine => S-Adenosyl-L-methionine. Orthophosphate + Diphosphate + S-Adenosyl-L-methionine <=> ATP + L-Methionine + H2O (R00177, EC 2.5.1.6). Catalysed by S-adenosylmethionine synthetase: AW729_03880, AW729_08065.
* 3-Dehydroshikimate => 3,5-Dehydroshikimate. 3-Dehydroshikimate + NADP+ <=> 3,5-Dehydroshikimate + NADPH + H+ (R12885, EC 1.1.1.25). Catalysed by shikimate dehydrogenase: AW729_04600.
